One subsystem of KBase model GCF_000400935.1, a genome-scale metabolic model of Spiroplasma chrysopicola DF-1: 4 reactions and 1 gene.
The model file names no subsystems; reactions are grouped by the subsystem or pathway that their identifiers have in BiGG, VMH, KEGG or MetaCyc, so a group may be only a fragment of its pathway.

1. 2C-methyl-D-erythritol 2,4 cyclodiphosphate dehydratase
   NADH + H+ + 2-C-methyl-D-erythritol2-4-cyclodiphosphate -> H2O + NAD + 1-Hydroxy-2-methyl-2-butenyl 4-diphosphate  (cytosol)
   Genes: SCHRY_RS02195

2. S-adenosylmethione:2-demethylmenaquinone methyltransferase
   S-Adenosyl-L-methionine + 2-Demethylmenaquinone 8 -> S-Adenosyl-homocysteine + H+ + Menaquinone 8  (cytosol)

3. protoporphyrinogen oxidase (anaerobic), EC 1.3.3.4
   3 Fumarate + ProtoporphyrinogenIX -> 3 Succinate + Protoporphyrin  (cytosol)

4. thiazole phosphate synthesis
   ATP + L-Tyrosine + L-Cysteine + 1-deoxy-D-xylulose5-phosphate -> H2O + CO2 + PPi + AMP + L-Alanine + 2 H+ + 4-Methyl-5--2-phosphoethyl-thiazole + 4-Hydroxy-benzylalcohol  (cytosol)

Subsystem: Cofactor and Prosthetic Group Biosynthesis